Sulfur cycle - Helicobacter mustelae
KEGG pathway hms01320
Organism: Helicobacter mustelae (Prokaryotes > Bacteria > Campylobacterota > Helicobacter)
Projected from a reference pathway through KEGG orthologs, so not all of it need apply to this organism.
Class: Pathway map

Reactions:
- Sulfate => Adenylyl sulfate. ATP + Sulfate <=> Diphosphate + Adenylyl sulfate (R00529, EC 2.7.7.4). Catalysed by sulfate adenylyltransferase: HMU13500.
